Cardiolipin Biosynthesis CL(i-16:0/i-16:0/i-19:0/24:0) (PW467748)

Organism: Homo sapiens
Category: Metabolic

Description
Cardiolipin (CL) is an important component of the inner mitochondrial membrane where it constitutes about 20% of the total lipid composition. It is essential for the optimal function of numerous enzymes that are involved in mitochondrial energy metabolism (Wikipedia). Cardiolipin biosynthesis occurs mainly in the mitochondria, but there also exists an alternative synthesis route for CDP-diacylglycerol that takes place in the endoplasmic reticulum. This second route may supplement this pathway. All membrane-localized enzymes are coloured dark green in the image. First, dihydroxyacetone phosphate (or glycerone phosphate) from glycolysis is used by the cytosolic enzyme glycerol-3-phosphate dehydrogenase [NAD(+)] to synthesize sn-glycerol 3-phosphate. Second, the mitochondrial outer membrane enzyme glycerol-3-phosphate acyltransferase esterifies an acyl-group to the sn-1 position of sn-glycerol 3-phosphate to form 1-acyl-sn-glycerol 3-phosphate (lysophosphatidic acid or LPA). Third, the enzyme 1-acyl-sn-glycerol-3-phosphate acyltransferase converts LPA into phosphatidic acid (PA or 1,2-diacyl-sn-glycerol 3-phosphate) by esterifying an acyl-group to the sn-2 position of the glycerol backbone. PA is then transferred to the inner mitochondrial membrane to continue cardiolipin synthesis. Fourth, magnesium-dependent phosphatidate cytidylyltransferase catalyzes the conversion of PA into CDP-diacylglycerol. Fifth, CDP-diacylglycerol--glycerol-3-phosphate 3-phosphatidyltransferase synthesizes phosphatidylglycerophosphate (PGP). Sixth, phosphatidylglycerophosphatase and protein-tyrosine phosphatase dephosphorylates PGP to form phosphatidylglycerol (PG). Last, cardiolipin synthase catalyzes the synthesis of cardiolipin by transferring a phosphatidyl group from a second CDP-diacylglycerol to PG. It requires a divalent metal cation cofactor.

Reactions among these elements
1. Dihydroxyacetone phosphate + NADH => Glycerol 3-phosphate + NAD; enzyme: Glycerol-3-phosphate dehydrogenase [NAD(+)], cytoplasmic (GPD1)

Proteins
Glycerol-3-phosphate dehydrogenase [NAD(+)], cytoplasmic (GPD1, P21695); 1-Acyl-sn-glycerol-3-phosphate acyltransferase epsilon (AGPAT5, Q9NUQ2); Phosphatidate cytidylyltransferase 2 (CDS2, O95674); CDP-diacylglycerol--glycerol-3-phosphate 3-phosphatidyltransferase, mitochondrial (PGS1, Q32NB8); Phosphatidylglycerophosphatase and protein-tyrosine phosphatase 1 (PTPMT1, Q8WUK0); Cardiolipin synthase (CRLS1, Q9UJA2); Glycerol-3-phosphate acyltransferase

Genes in the diagram
GPAM

Metabolites
CDP-DG(i-16:0/i-16:0); Coenzyme A; Cytidine monophosphate; Cytidine triphosphate; Dihydroxyacetone phosphate; Glycerol 3-phosphate; Hydrogen Ion; Isohexadecanoyl-CoA; NAD; NADH; PG(16:0/16:0); Phosphate; Pyrophosphate; Water

References
PMID 16678169, PMID 21173190, PMID 22409430, PMID 16460752